pyridoxal 5'-phosphate salvage I in an organism or community that the file does not name
Subsystem of bin_066 (David-Lee86/min-com-choc), a genome-scale metabolic model of an organism or community that the file does not name. It holds 6 reactions and 2 genes.

reaction | equation | compartment | EC | gene rule | PMID
ATP:pyridoxal 5'-phosphotransferase | ATP + pyridoxamine → H+ + ADP + pyridoxamine 5'-phosphate | cytosol | - | bin_066_contig20_464259_465137_- | -
Pyridoxamine-5'-phosphate:oxygen oxidoreductase (deaminating) | dioxygen + H2O + pyridoxamine 5'-phosphate → ammonium + hydrogen peroxide + pyridoxal 5'-phosphate | cytosol | - | - | -
ATP:pyridoxal 5'-phosphotransferase | ATP + pyridoxine → H+ + ADP + pyridoxine 5'-phosphate | cytosol | - | bin_066_contig20_464259_465137_- | -
Pyridoxine 5-phosphate:oxygen oxidoreductase (deaminating) | dioxygen + pyridoxine 5'-phosphate → hydrogen peroxide + pyridoxal 5'-phosphate | cytosol | - | - | -
Pyridoxine:NADP+ 4-oxidoreductase | NADP+ + pyridoxine ⇌ H+ + NADPH + pyridoxal | cytosol | - | bin_066_contig20_326610_327464_- | -
ATP:pyridoxal 5'-phosphotransferase | pyridoxal + ATP → pyridoxal 5'-phosphate + H+ + ADP | cytosol | - | bin_066_contig20_464259_465137_- | -

Genes: bin_066_contig20_464259_465137_-, bin_066_contig20_326610_327464_-